Reactions with no subsystem in Stenotrophomonas maltophilia (strain R551-3) (part 5 of 5)
Subsystem of Path2Models BMID000000141139, a genome-scale metabolic model of Stenotrophomonas maltophilia (strain R551-3). It holds 753 reactions and 561 genes.

- H2O + a dietary all-trans-retinyl ester ⇌ oleate + all-trans-retinol in the intracellular. MNXR62631_i (EC 3.1.1.3), encoded by MetaCyc_GH1H_1924_MONOMER.
- nitrite + ferricytochrome ⇌ nitrate + ferrocytochrome in the intracellular. MNXR62049_i (EC 1.9.6.1), encoded by MetaCyc_GH1H_2289_MONOMER or MetaCyc_GH1H_2290_MONOMER.
- 2 a biotinylated [BCCP monomer] ⇌ a biotinylated [BCCP dimer] in the intracellular. MNXR22800_i, no gene assigned.
- (6R)-5,10-methylenetetrahydrofolate + H2O ⇌ formaldehyde + (6S)-5,6,7,8-tetrahydrofolate in the intracellular. R09093, no gene assigned.
- 2 H2O + formaldehyde ⇌ methanol + hydrogen peroxide in the intracellular. methanol:hydrogen-peroxide oxidoreductase (EC 1.11.1.21, 1.11.1.6, 1.11.1.7), encoded by Smal_0260 or Smal_1165.
- H2O + methyl (-)-jasmonate ⇌ H(+) + methanol + jasmonate in the intracellular. MNXR62209_i (EC 3.1.1.1), encoded by MetaCyc_GH1H_3608_MONOMER.
- H(+) + methanol + salicylate ⇌ methyl salicylate + H2O in the intracellular. MNXR24752_i (EC 3.1.1.1), encoded by MetaCyc_GH1H_3608_MONOMER.
- H(+) + methanol + indole-3-acetate ⇌ methyl indole-3-acetate + H2O in the intracellular. MNXR21002_i (EC 3.1.1.1), encoded by MetaCyc_GH1H_3608_MONOMER.
- H2O + cis-aconitate(3-) ⇌ D-threo-isocitrate(3-) in the intracellular. MNXR444_i (EC 4.2.1.3), encoded by MetaCyc_GH1H_1890_MONOMER or MetaCyc_GH1H_3099_MONOMER.
- citrate ⇌ D-threo-isocitrate(3-) in the intracellular. RXN-14047, encoded by MetaCyc_GH1H_1890_MONOMER or MetaCyc_GH1H_1893_MONOMER or MetaCyc_GH1H_3099_MONOMER.
- 10-formyltetrahydrofolate-4a-carbinolamine: C20H21N7O8 ⇌ q-10-formyldihydrofolate: C20H19N7O7 + H2O in the intracellular. RXN-13908, encoded by MetaCyc_GH1H_2735_MONOMER.
- isocitrate(3-) ⇌ citrate in the intracellular. citrate hydroxymutase (EC 4.2.1.3), encoded by Smal_1836 or Smal_1839 or Smal_3028.
- (2S)-2-isopropylmalate(2-) ⇌ (2R,3S)-3-isopropylmalate(2-) in the intracellular. 3-isopropylmalate dehydratase (EC 4.2.1.33), encoded by Smal_3334 or Smal_3335 or MetaCyc_GH1H_3409_MONOMER or MetaCyc_GH1H_3410_MONOMER.
- cleaved repressor LexA ⇌ repressor LexA in the intracellular. MNXR19906_i (EC 3.4.21.88), encoded by MetaCyc_GH1H_1521_MONOMER.
- H(+) + alpha-D-galactose 1-phosphate(2-) + ADP ⇌ ATP + alpha-D-galactose in the intracellular. MNXR20373_i (EC 2.7.1.6), no gene assigned.
- beta-D-galactose ⇌ alpha-D-galactose in the intracellular. MNXR8754_i (EC 5.1.3.3, 5.1.3.-), encoded by MetaCyc_GH1H_4086_MONOMER.
- a phosphorylated isocitrate dehydrogenase + ADP ⇌ an isocitrate dehydrogenase + ATP in the intracellular. MNXR20632_i (EC 2.7.11.5), encoded by MetaCyc_GH1H_3755_MONOMER.
- a tRNA pseudouridine38-40 ⇌ a tRNA uridine38-40 in the intracellular. MNXR48354_i (EC 5.4.99.12), encoded by MetaCyc_GH1H_1502_MONOMER or MetaCyc_GH1H_2880_MONOMER or MetaCyc_GH1H_2921_MONOMER.
- a peptidoglycan polymer ⇌ a peptidoglycan polymer with GlcNAc end + a peptidoglycan polymer with 1,6-anhydromuropeptide end in the intracellular. MNXR24217_i (EC 3.2.1.-), encoded by MetaCyc_GH1H_3523_MONOMER or MetaCyc_GH1H_4087_MONOMER.
- H2O + 4-coumaroyl-CoA ⇌ 3-(4-hydroxyphenyl)-3-hydroxy-propionyl-CoA in the intracellular. MNXR21330_i (EC 4.2.1.17), encoded by MetaCyc_GH1H_221_MONOMER or MetaCyc_GH1H_222_MONOMER or MetaCyc_GH1H_1147_MONOMER or MetaCyc_GH1H_1353_MONOMER or MetaCyc_GH1H_1855_MONOMER or MetaCyc_GH1H_1884_MONOMER.
- a peptidoglycan dimer (meso-diaminopimelate containing) + 2 H2O ⇌ a peptidoglycan with D,D cross-links (meso-diaminopimelate containing) + 2 D-alanine zwitterion + Undecaprenyl diphosphate in the intracellular. MNXR62348_i (EC 3.4.16.4), encoded by MetaCyc_GH1H_3521_MONOMER or MetaCyc_GH1H_3716_MONOMER.
- H(+) + a peptidoglycan with D,D cross-link (E. faecium) + 4 D-alanine zwitterion + Undecaprenyl diphosphate ⇌ 2 a peptidoglycan dimer (E. faeciums) + 3 H2O in the intracellular. MNXR62358_i (EC 3.4.16.4), encoded by MetaCyc_GH1H_3521_MONOMER or MetaCyc_GH1H_3716_MONOMER.
- H(+) + a peptidoglycan dimer (E. faeciums) + Undecaprenyl diphosphate ⇌ 2 N-acetylmuramoyl-L-alanyl-D-isoglutaminyl-N-(β-D-asparaginyl)-L-lysyl-D-alanyl-D-alanine-diphosphoundecaprenyl-N-acetylglucosamine in the intracellular. MNXR62357_i (EC 2.4.1.129), encoded by MetaCyc_GH1H_610_MONOMER or MetaCyc_GH1H_3166_MONOMER or MetaCyc_GH1H_3314_MONOMER or MetaCyc_GH1H_3526_MONOMER or MetaCyc_GH1H_3629_MONOMER.
- H(+) + a peptidoglycan with D,D cross-link (S. aureus) + 4 D-alanine zwitterion + Undecaprenyl diphosphate ⇌ 2 a peptidoglycan dimer (S. aureus) + 3 H2O in the intracellular. MNXR62278_i (EC 3.4.16.4), encoded by MetaCyc_GH1H_3521_MONOMER or MetaCyc_GH1H_3716_MONOMER.
- H(+) + a peptidoglycan dimer (S. aureus) + Undecaprenyl diphosphate ⇌ 2 undecaprenyldiphospho-N-acetyl-(N-acetylglucosaminyl)muramoyl-L-alanyl-D-isoglutaminyl-(glycyl)5-L-lysyl-D-alanyl-D-alanine in the intracellular. MNXR62347_i (EC 2.4.1.129), encoded by MetaCyc_GH1H_610_MONOMER or MetaCyc_GH1H_3166_MONOMER or MetaCyc_GH1H_3314_MONOMER or MetaCyc_GH1H_3526_MONOMER or MetaCyc_GH1H_3629_MONOMER.
- D-alanine zwitterion + a N-acetylglucosamine--N-acetylmuramyl-(tetrapeptide) pyrophosphoryl-undecaprenol ⇌ a lipid II + H2O in the intracellular. MNXR19851_i (EC 3.4.16.4), encoded by MetaCyc_GH1H_3521_MONOMER or MetaCyc_GH1H_3716_MONOMER.
- 4 H2O + 2 a peptidoglycan dimer (mycobacteria) ⇌ H(+) + a peptidoglycan with D,D cross-links (mycobacteria) + 4 D-alanine zwitterion + ω, mono-trans,octa-cis-decaprenyl diphosphate in the intracellular. MNXR21182_i, encoded by MetaCyc_GH1H_3166_MONOMER.
- H(+) + ω, mono-trans,octa-cis-decaprenyl diphosphate + a peptidoglycan dimer (mycobacteria) ⇌ 2 N-acetylglucosamine--N-acetylmuramyl-(pentapeptide) pyrophosphoryl-decaprenol in the intracellular. MNXR21372_i (EC 2.4.1.-), encoded by MetaCyc_GH1H_3166_MONOMER.
- 4 H2O + 2 a peptidoglycan dimer (mycobacteria) ⇌ H(+) + a peptidoglycan with L,D cross-links (mycobacteria) + 4 D-alanine zwitterion + ω, mono-trans,octa-cis-decaprenyl diphosphate in the intracellular. MNXR21181_i, no gene assigned.
- undecaprenyldiphosphonato-N-acetyl-(N-acetylglucosaminyl)muramoyl-L-alanyl-gamma-D-glutamyl-L-lysyl-D-alanyl-D-alanine + peptidoglycan ⇌ peptidoglycan + Undecaprenyl diphosphate in the intracellular. MNXR61525_i (EC 2.4.1.129), encoded by MetaCyc_GH1H_610_MONOMER or MetaCyc_GH1H_3166_MONOMER or MetaCyc_GH1H_3314_MONOMER or MetaCyc_GH1H_3526_MONOMER or MetaCyc_GH1H_3629_MONOMER.
- H2O + peptidoglycan ⇌ N-acetyl-D-glucosamine + a peptidoglycan with cleaved N-acetyl-glucosamine in the intracellular. MNXR61699_i (EC 3.2.1.17), encoded by MetaCyc_GH1H_929_MONOMER or MetaCyc_GH1H_2571_MONOMER or MetaCyc_GH1H_2738_MONOMER or MetaCyc_GH1H_3231_MONOMER.
- H2O + beta-D-GlcpNAc-(1->4)-beta-D-GlcpNAc-(1->4)-beta-D-GlcpNAc ⇌ N-acetyl-D-glucosamine + N,N'-diacetylchitobiose in the intracellular. MNXR62645_i (EC 3.2.1.52), encoded by MetaCyc_GH1H_3039_MONOMER or MetaCyc_GH1H_3502_MONOMER.
- H(+) + a peptidoglycan dimer (meso-diaminopimelate containing) + Undecaprenyl diphosphate ⇌ 2 N-acetylmuramoyl-L-alanyl-D-glutamyl-meso-2,6-diaminopimelyl-D-alanyl-D-alanine-diphosphoundecaprenyl-N-acetylglucosamine in the intracellular. MNXR63920_i (EC 2.4.1.129), encoded by MetaCyc_GH1H_3129_MONOMER or MetaCyc_GH1H_610_MONOMER or MetaCyc_GH1H_3166_MONOMER or MetaCyc_GH1H_3314_MONOMER or MetaCyc_GH1H_3526_MONOMER or MetaCyc_GH1H_3629_MONOMER.
- H(+) + a peptidoglycan dimer (tetrapeptide) + Undecaprenyl diphosphate ⇌ 2 N-acetylmuramoyl-L-alanyl-D-isoglutaminyl-N-(β-D-asparaginyl)-L-lysyl-D-alanine-diphosphoundecaprenyl-N-acetylglucosamine in the intracellular. MNXR62355_i (EC 2.4.1.129), encoded by MetaCyc_GH1H_610_MONOMER or MetaCyc_GH1H_3166_MONOMER or MetaCyc_GH1H_3314_MONOMER or MetaCyc_GH1H_3526_MONOMER or MetaCyc_GH1H_3629_MONOMER.
- a 3'-terminal unsaturated sugar + a 5'-phosphopolynucleotide ⇌ a DNA containing abasic site in the intracellular. MNXR20028_i (EC 4.2.99.18), encoded by MetaCyc_GH1H_296_MONOMER or MetaCyc_GH1H_1351_MONOMER.
- a DNA containing a apyrimidinic site ⇌ a damaged DNA pyrimidine in the intracellular. MNXR24138_i (EC 4.2.99.18), encoded by MetaCyc_GH1H_296_MONOMER or MetaCyc_GH1H_1351_MONOMER.
- AMP + RNase II substrate with no poly-A tail ⇌ RNase II poly-A substrate mRNA in the intracellular. MNXR24324_i (EC 3.1.13.1), encoded by MetaCyc_GH1H_1339_MONOMER or MetaCyc_GH1H_1330_MONOMER.
- GlcNAc-1,6-anhMurNAc-L-Ala-γ-D-Glu-DAP-D-Ala + H2O ⇌ N-acetyl-β-D-glucosamine(anhydrous)-N-acetylmuramate + L-alanyl-gamma-D-glutamyl-meso-diaminopimelate-D-alanine in the intracellular. MNXR24228_i (EC 3.5.1.28), encoded by MetaCyc_GH1H_115_MONOMER or MetaCyc_GH1H_1357_MONOMER or MetaCyc_GH1H_2818_MONOMER.
- N-acetyl-beta-D-glucosamine + 1,6-anhydro-N-acetyl-beta-muramate ⇌ N-acetyl-β-D-glucosamine(anhydrous)-N-acetylmuramate + H2O in the intracellular. MNXR63890_i (EC 3.2.1.52), encoded by MetaCyc_GH1H_3039_MONOMER or MetaCyc_GH1H_3502_MONOMER.
- H(+) + dTDP + alpha-D-FucNAc4-(1->4)-beta-D-ManNAcA-(1->4)-D-GlcNAc-undecaprenyl diphosphate ⇌ beta-D-ManNAcA-(1->4)-alpha-D-GlcNAc-1-diphospho-ditrans,octacis-undecaprenol + dTDP-4-acetamido-4,6-dideoxy-D-galactose in the intracellular. MNXR61951_i (EC 2.4.1.-), no gene assigned.
- 4 H(+) + phthalate(2-) + 2,2'-disulfonyl azobenzene + 3-[(4-amino-6-chloro-1,3,5-triazin-2-yl)amino]benzenesulfonate ⇌ Reactive Blue 5 + hydrogen peroxide in the intracellular. MNXR21736_i (EC 1.11.1.19), encoded by MetaCyc_GH1H_147_MONOMER.
- S-methyl-5-thio-D-ribulose 1-phosphate(2-) ⇌ 1-methylthio-xylulose 5-phosphate: C6H11O7PS in the intracellular. RXN-14006, no gene assigned.
- H2O + myo-inositol monophosphate ⇌ myo-inositol + phosphate in the intracellular. MNXR37344_i (EC 3.1.3.25), encoded by MetaCyc_GH1H_1270_MONOMER or MetaCyc_GH1H_2810_MONOMER.
- H2O + 1D-myo-inositol 6-phosphate(2-) ⇌ myo-inositol + phosphate in the intracellular. MNXR58022_i (EC 3.1.3.25), encoded by MetaCyc_GH1H_1270_MONOMER.
- myo-inositol + phosphate ⇌ 1D-myo-inositol (5)-monophosphate + H2O in the intracellular. MNXR62244_i (EC 3.1.3.25), encoded by MetaCyc_GH1H_1270_MONOMER.
- H2O + 1D-myo-inositol (2) monophosphate ⇌ myo-inositol + phosphate in the intracellular. MNXR63326_i, no gene assigned.
- H2O + a (1→4)-β-D-xylan ⇌ xylotetraose in the intracellular. MNXR61727_i (EC 3.2.1.8), encoded by MetaCyc_GH1H_2976_MONOMER.
- H2O + xylotetraose ⇌ beta-D-xylose in the intracellular. MNXR61705_i (EC 3.2.1.37), no gene assigned.
- H2O + alpha-maltose ⇌ 2 alpha-D-glucose in the intracellular. MNXR14493_i (EC 3.2.1.107, 3.2.1.20, 3.2.1.22, 3.2.1.48, 3.2.1.84), encoded by MetaCyc_GH1H_1052_MONOMER.
- H2O + alpha-D-glucose ⇌ alpha-D-glucose + alpha-D-glucose in the intracellular. MNXR62020_i (EC 3.2.1.20), encoded by MetaCyc_GH1H_1052_MONOMER.
- H2O + alpha-maltotriose ⇌ beta-maltose + alpha-D-glucose in the intracellular. MNXR39720_i (EC 3.2.1.20), encoded by MetaCyc_GH1H_1052_MONOMER.
- beta-D-glucose + alpha-maltotetraose ⇌ alpha-maltotriose + beta-maltose in the intracellular. MNXR39730_i (EC 2.4.1.25), no gene assigned.
- alpha-maltotriose + alpha-D-glucose 1-phosphate(2-) ⇌ alpha-maltotetraose + phosphate in the intracellular. MNXR39737_i (EC 2.4.1.1), encoded by MetaCyc_GH1H_984_MONOMER.
- alpha-maltotetraose + alpha-D-glucose 1-phosphate(2-) ⇌ glycogen + phosphate in the intracellular. MNXR37145_i (EC 2.4.1.1), encoded by MetaCyc_GH1H_984_MONOMER.
- limit dextrin + alpha-D-glucose 1-phosphate(2-) ⇌ glycogen + phosphate in the intracellular. MNXR61973_i (EC 2.4.1.1), encoded by MetaCyc_GH1H_984_MONOMER.
- H2O + limit dextrin ⇌ alpha-maltotetraose + a debranched limit dextrin in the intracellular. MNXR63884_i (EC 3.2.1.33), no gene assigned.
- alpha-D-glucose 1-phosphate(2-) ⇌ a debranched limit dextrin + phosphate in the intracellular. MNXR37839_i (EC 2.4.1.1), encoded by MetaCyc_GH1H_984_MONOMER.
- beta-D-glucose + a debranched limit dextrin ⇌ a limit dextrin with short branches + H2O in the intracellular. MNXR19762_i (EC 3.2.1.33), no gene assigned.
- limit dextrin ⇌ a limit dextrin with short branches in the intracellular. MNXR63669_i (EC 2.4.1.25), encoded by MetaCyc_GH1H_1050_MONOMER.
- phosphate + alpha-D-glucose ⇌ alpha-D-glucose 1-phosphate(2-) + alpha-D-glucose in the intracellular. MNXR63885_i (EC 2.4.1.1), encoded by MetaCyc_GH1H_984_MONOMER.
- H2O + nigerose ⇌ 2 alpha-D-glucose in the intracellular. MNXR14470_i (EC 3.2.1.-, 3.2.1.20, 3.2.1.3), encoded by MetaCyc_GH1H_343_MONOMER or MetaCyc_GH1H_554_MONOMER or MetaCyc_GH1H_1197_MONOMER or MetaCyc_GH1H_1832_MONOMER or MetaCyc_GH1H_2876_MONOMER or MetaCyc_GH1H_3893_MONOMER.
- H2O + alpha-D-glucose 1-phosphate(2-) ⇌ D-glucopyranose + phosphate in the intracellular. D-Glucose-1-phosphate phosphohydrolase (EC 3.1.3.10), encoded by MetaCyc_GH1H_1270_MONOMER.
- a linear malto-oligosaccharide + phosphate ⇌ a linear malto-oligosaccharide + alpha-D-glucose 1-phosphate(2-) in the intracellular. MNXR37560_i (EC 2.4.1.1), encoded by MetaCyc_GH1H_984_MONOMER.
- linear maltodextrin + phosphate ⇌ linear maltodextrin + alpha-D-glucose 1-phosphate(2-) in the intracellular. 1,4-alpha-D-Glucan:orthophosphate alpha-D-glucosyltransferase (EC 2.4.1.1), encoded by MetaCyc_GH1H_984_MONOMER.
- a long-linear glucan + phosphate ⇌ a long-linear glucan + alpha-D-glucose 1-phosphate(2-) in the intracellular. MNXR37629_i (EC 2.4.1.1), encoded by MetaCyc_GH1H_984_MONOMER.
- beta-D-glucose 1-phosphate(2-) ⇌ alpha-D-glucose 1-phosphate(2-) in the intracellular. MNXR37313_i, no gene assigned.
- H2O + benzyl-6-hydroxy-2-cyclohexene-on-oyl ⇌ H(+) + benzyl alcohol + 6-hydroxy-2-cyclohexen-one-carboxylate in the intracellular. MNXR22022_i (EC 3.1.1.1), encoded by MetaCyc_GH1H_3608_MONOMER.
- H2O + salicyl-6-hydroxy-2-cyclohexene-on-oyl ⇌ H(+) + salicyl alcohol + 6-hydroxy-2-cyclohexen-one-carboxylate in the intracellular. MNXR22021_i (EC 3.1.1.1), encoded by MetaCyc_GH1H_3608_MONOMER.
- H2O + 3-trans,5-cis-tetradecadienoyl-CoA ⇌ H(+) + CoA + 3-trans,5-cis-tetradecadienoate in the intracellular. MNXR63918_i (EC 3.1.2.-), no gene assigned.
- 3-trans,5-cis-tetradecadienoyl-CoA ⇌ 2-trans,5-cis-tetradecadienoyl-CoA in the intracellular. MNXR63919_i, no gene assigned.
- H2O + 2-trans,5-cis-tetradecadienoyl-CoA ⇌ 3-hydroxy-5-cis-tetradecenoyl-CoA in the intracellular. MNXR24269_i, encoded by MetaCyc_GH1H_221_MONOMER or MetaCyc_GH1H_222_MONOMER or MetaCyc_GH1H_1147_MONOMER or MetaCyc_GH1H_1353_MONOMER or MetaCyc_GH1H_1855_MONOMER or MetaCyc_GH1H_1884_MONOMER.
- H2O + myristoyl-CoA(4-) ⇌ H(+) + CoA + myristate in the intracellular. MNXR1986_i (EC 3.1.2.2, 3.1.2.20), encoded by MetaCyc_GH1H_1146_MONOMER.
- H2O + decanoyl-CoA ⇌ H(+) + caprate + CoA in the intracellular. MNXR1984_i (EC 3.1.2.2, 3.1.2.20), no gene assigned.
- H2O + lauroyl-CoA(4-) ⇌ H(+) + CoA + laurate in the intracellular. MNXR1985_i (EC 2.3.1.16, 3.1.2.2, 3.1.2.20), no gene assigned.
- protein polypeptide chain + Arg-tRNA(Arg) ⇌ tRNA(Arg) + a [protein]-L-arginine in the intracellular. MNXR61880_i (EC 2.3.2.8), encoded by MetaCyc_GH1H_1142_MONOMER.
- ATP + protein polypeptide chain ⇌ a phosphoprotein + ADP in the intracellular. ATP:protein phosphotransferase (EC 2.7.1.13, 2.7.11.1, 2.7.11.10, 2.7.11.11, 2.7.11.12, 2.7.11.13, 2.7.11.17, 2.7.11.21, 2.7.11.22, 2.7.11.24, 2.7.11.25, 2.7.11.30, 2.7.11.8, 2.7.11.9, 2.7.12.1, 2.7.12.2), encoded by MetaCyc_GH1H_984_MONOMER or MetaCyc_GH1H_2184_MONOMER or MetaCyc_GH1H_3373_MONOMER or MetaCyc_GH1H_528_MONOMER or MetaCyc_GH1H_1063_MONOMER.
- an N-acyl-D-mannosamine ⇌ an N-acyl-D-glucosamine in the intracellular. MNXR20571_i (EC 5.1.3.8), encoded by MetaCyc_GH1H_1831_MONOMER.
- D-arabinose 5-phosphate ⇌ D-ribulose 5-phosphate(2-) in the intracellular. D-arabinose-5-phosphate aldose-ketose-isomerase (EC 5.3.1.13), encoded by MetaCyc_GH1H_992_MONOMER.
- CMP + H2O ⇌ cytidine + phosphate in the intracellular. RXN-14026, encoded by MetaCyc_GH1H_53_MONOMER or MetaCyc_GH1H_2664_MONOMER.
- 5-dehydro-4-deoxy-D-glucuronate ⇌ 4-deoxy-β-L-threo-hex-4-enopyranuronose in the intracellular. MNXR62706_i, no gene assigned.
- 4-deoxy-β-L-threo-hex-4-enopyranuronose ⇌ an oligosaccharides with 4-deoxy-α-D-gluc-4-enuronosyl end in the intracellular. MNXR62754_i, no gene assigned.
- alginate ⇌ an oligosaccharides with 4-deoxy-α-D-gluc-4-enuronosyl end in the intracellular. MNXR62753_i (EC 4.2.2.3), encoded by MetaCyc_GH1H_2120_MONOMER.
- ADP + single-stranded DNA + phosphate ⇌ a supercoiled duplex DNA + ATP in the intracellular. MNXR63871_i, encoded by MetaCyc_GH1H_2538_MONOMER or MetaCyc_GH1H_2698_MONOMER or MetaCyc_GH1H_3164_MONOMER or MetaCyc_GH1H_3174_MONOMER or MetaCyc_GH1H_3329_MONOMER or MetaCyc_GH1H_3933_MONOMER.
- double-stranded DNA ⇌ a 5'-phosphooligonucleotide in the intracellular. MNXR63859_i (EC 3.1.11.5), encoded by MetaCyc_GH1H_4104_MONOMER or MetaCyc_GH1H_4105_MONOMER or MetaCyc_GH1H_4103_MONOMER.
- H2O + polynucleotide ⇌ a 5'-phosphooligonucleotide + a 5'-phosphomononucleotide in the intracellular. MNXR61668_i (EC 3.1.30.1, 3.1.30.2), encoded by MetaCyc_GH1H_3294_MONOMER.
- double-stranded DNA ⇌ a 5' phosphodinucleotide + a 5'-phosphooligonucleotide in the intracellular. MNXR61645_i (EC 3.1.21.1), encoded by MetaCyc_GH1H_2130_MONOMER.
- 6 H(+) + 5-hydroxy-6-methylpyridine-3,4-dicarboxylate ⇌ 5-formyl-3-hydroxy-2-methylpyidine-4-carboxylate + H2O in the intracellular. MNXR23441_i, no gene assigned.
- H(+) + 4-pyridoxate ⇌ 5-formyl-3-hydroxy-2-methylpyidine-4-carboxylate in the intracellular. MNXR23442_i, no gene assigned.
- cellodextrin ⇌ cellulose + H2O in the intracellular. MNXR49662_i (EC 3.2.1.4), encoded by MetaCyc_GH1H_343_MONOMER or MetaCyc_GH1H_554_MONOMER or MetaCyc_GH1H_1197_MONOMER or MetaCyc_GH1H_1832_MONOMER or MetaCyc_GH1H_2876_MONOMER or MetaCyc_GH1H_3893_MONOMER.
- H2O + an N-acetyl-D-galactosalaminyl-[glycoprotein] ⇌ Polysaccharide + N-acetyl-beta-D-galactosamine in the intracellular. MNXR62415_i (EC 3.2.1.52), encoded by MetaCyc_GH1H_3039_MONOMER or MetaCyc_GH1H_3502_MONOMER.
- ATP + double-stranded DNA ⇌ a negatively supercoiled DNA + ADP + phosphate in the intracellular. MNXR61838_i (EC 5.99.1.3), encoded by MetaCyc_GH1H_4_MONOMER or MetaCyc_GH1H_1492_MONOMER or MetaCyc_GH1H_2639_MONOMER.
- a negatively supercoiled DNA ⇌ a relaxed DNA in the intracellular. MNXR20040_i (EC 5.99.1.2), encoded by MetaCyc_GH1H_1318_MONOMER or MetaCyc_GH1H_3667_MONOMER.
- H(+) + a kanamycin-3-phosphate + ADP ⇌ kanamycins + ATP in the intracellular. MNXR20475_i (EC 2.7.1.95), encoded by MetaCyc_GH1H_151_MONOMER or MetaCyc_GH1H_1009_MONOMER or MetaCyc_GH1H_1769_MONOMER or MetaCyc_GH1H_1773_MONOMER.
- H2O + a protein L-serine phosphate ⇌ a [protein]-L-serine + phosphate in the intracellular. MNXR24087_i (EC 3.1.3.-), encoded by MetaCyc_GH1H_875_MONOMER.
- H2O + sugar phosphate ⇌ sucrose + phosphate in the intracellular. Sugar-phosphate phosphohydrolase (EC 3.1.3.23), encoded by MetaCyc_GH1H_3863_MONOMER.
- H2O + S-(2-hydroxyacyl)glutathione ⇌ glutathione + 2-hydroxy carboxylate in the intracellular. S-(2-Hydroxyacyl)glutathione hydrolase (EC 3.1.2.6), encoded by MetaCyc_GH1H_871_MONOMER.
- hypoglycin A + glutathione ⇌ hypoglycin B + L-cysteinylglycine in the intracellular. MNXR23659_i (EC 2.3.2.2), encoded by MetaCyc_GH1H_1604_MONOMER or MetaCyc_GH1H_3402_MONOMER.
- glutathione + RX ⇌ HX + a glutathione-toxin conjugate in the intracellular. MNXR20437_i (EC 2.5.1.18), encoded by MetaCyc_GH1H_3219_MONOMER.
- glutathione + 4-hydroxynon-2-enal ⇌ 4-hydroxy-2-nonenal-glutathione conjugate in the intracellular. MNXR63158_i (EC 2.5.1.18), encoded by MetaCyc_GH1H_3219_MONOMER.
- H(+) + 2,4-dinitrophenyl-S-glutathione + Cl(-) ⇌ 1-chloro-2,4-dinitrobenzene + glutathione in the intracellular. MNXR61974_i (EC 2.5.1.18), encoded by MetaCyc_GH1H_3219_MONOMER.
- H2O + neolinustatin ⇌ beta-D-glucose + lotaustralin in the intracellular. MNXR63104_i (EC 3.2.1.21), encoded by MetaCyc_GH1H_2425_MONOMER.
- beta-D-glucose + a non glucosylated glucose acceptor ⇌ beta-D-glucoside + H2O in the intracellular. MNXR49061_i (EC 3.2.1.21), encoded by MetaCyc_GH1H_2425_MONOMER.
- 2 beta-D-glucose ⇌ beta-cellobiose + H2O in the intracellular. cellobiose glucohydrolase (EC 3.2.1.108, 3.2.1.21, 3.2.1.74), encoded by MetaCyc_GH1H_2425_MONOMER.
- H2O + linustatin ⇌ beta-D-glucose + linamarin in the intracellular. MNXR63103_i (EC 3.2.1.21), encoded by MetaCyc_GH1H_2425_MONOMER.
- H2O + cis-beta-D-glucosyl-2-hydroxycinnamate ⇌ beta-D-glucose + cis-2-coumarate in the intracellular. MNXR23025_i (EC 3.2.1.21), encoded by MetaCyc_GH1H_2425_MONOMER.
- H2O + (R)-4-hydroxymandelonitrile beta-D-glucoside ⇌ beta-D-glucose + hydrogen cyanide + 4-hydroxybenzaldehyde in the intracellular. MNXR63102_i (EC 3.2.1.21), encoded by MetaCyc_GH1H_2425_MONOMER.
- peptidylproline (ω = 180) ⇌ peptidylproline (ω = 0) in the intracellular. MNXR49336_i (EC 5.2.1.8), encoded by MetaCyc_GH1H_869_MONOMER or MetaCyc_GH1H_1277_MONOMER or MetaCyc_GH1H_1481_MONOMER or MetaCyc_GH1H_2286_MONOMER or MetaCyc_GH1H_2678_MONOMER or MetaCyc_GH1H_2956_MONOMER or MetaCyc_GH1H_807_MONOMER.
- H2O + N-substituted aminoacyl-tRNA ⇌ an N-substituted amino acid + polynucleotide in the intracellular. MNXR61873_i (EC 3.1.1.29), encoded by MetaCyc_GH1H_742_MONOMER.
- Leu-tRNA(Leu) + protein polypeptide chain ⇌ L-leucyl-protein + polynucleotide in the intracellular. L-Leucyl-tRNA:protein leucyltransferase (EC 2.3.2.6), encoded by MetaCyc_GH1H_1982_MONOMER.
- polynucleotide ⇌ tRNA containing 5,6-dihydrouridine in the intracellular. MNXR63853_i, encoded by MetaCyc_GH1H_227_MONOMER.
- H2O + Asn-tRNA(Asn) ⇌ 2 H(+) + L-asparagine zwitterion + tRNA(Asn) in the intracellular. MNXR62606_i (EC 3.1.1.29), encoded by MetaCyc_GH1H_742_MONOMER.
- H(+) + N-acetyl-D-glucosamine 6-phosphate + ADP ⇌ N-acetyl-beta-D-glucosamine + ATP in the intracellular. MNXR20567_i (EC 2.7.1.59), encoded by MetaCyc_GH1H_3895_MONOMER.
- a cis-Δ3-decenoyl-[acp] ⇌ a trans-Δ2-decenoyl-[acp] in the intracellular. MNXR20037_i (EC 5.3.3.14), no gene assigned.
- H(+) + phenol + sulfate ⇌ aryl sulfate + H2O in the intracellular. aryl-sulfate sulfohydrolase (EC 3.1.6.1), encoded by MetaCyc_GH1H_2905_MONOMER or MetaCyc_GH1H_3066_MONOMER or MetaCyc_GH1H_3531_MONOMER.
- ATP + cob(I)yrinate a,c-diamide ⇌ adenosylcob(III)yrinate a,c-diamide + triphosphate(4-) in the intracellular. MNXR62102_i (EC 2.5.1.17), encoded by MetaCyc_GH1H_686_MONOMER.
- a protein with oxidized disulfide bonds ⇌ a protein with reduced sulfide groups in the intracellular. MNXR20312_i, encoded by MetaCyc_GH1H_2430_MONOMER or MetaCyc_GH1H_3040_MONOMER or MetaCyc_GH1H_3450_MONOMER or MetaCyc_GH1H_3479_MONOMER or MetaCyc_GH1H_3480_MONOMER.
- a protein with correct disulfide bonds ⇌ a protein with incorrect disulfide bonds in the intracellular. MNXR20038_i (EC 5.3.4.1), encoded by MetaCyc_GH1H_553_MONOMER.
- cholest-4-en-3-one ⇌ cholest-5-en-3-one in the intracellular. MNXR22310_i (EC 5.3.3.1), encoded by MetaCyc_GH1H_171_MONOMER.
- trehalose-trans-methoxy-mono-mycolate + phosphate ⇌ 6-O-trans-methoxy-mycolyl-trehalose-6-phosphate + H2O in the intracellular. MNXR24434_i (EC 3.1.3.12), encoded by MetaCyc_GH1H_3225_MONOMER.
- trehalose-cis-methoxy-mono-mycolate + phosphate ⇌ 6-O-cis-methoxy-mycolyl-trehalose-6-phosphate + H2O in the intracellular. MNXR24433_i (EC 3.1.3.12), encoded by MetaCyc_GH1H_3225_MONOMER.
- H(+) + UDP-N-acetylmuramoyl-L-alanyl-D-gamma-glutamyl-meso-2,6-diaminoheptanedioate(4-) + ADP + phosphate ⇌ ATP + UDP-N-acetyl-alpha-D-muramate + L-Ala-D-Glu-meso-A2pm in the intracellular. MNXR56026_i (EC 6.3.2.-), encoded by MetaCyc_GH1H_3376_MONOMER.
- trehalose-trans-keto-mono-mycolate + phosphate ⇌ 6-O-trans-keto-mycolyl-trehalose-6-phosphate + H2O in the intracellular. MNXR24436_i (EC 3.1.3.12), encoded by MetaCyc_GH1H_3225_MONOMER.
- 3-oxo-24-ethyl-cholest-5-ene ⇌ 3-oxo-24-ethyl-cholest-4-ene in the intracellular. MNXR22368_i (EC 5.3.3.1), no gene assigned.
- alpha,alpha'-trehalose 6-mycolate + phosphate ⇌ 6-O-mycolyl-trehalose-6-phosphate + H2O in the intracellular. MNXR24432_i (EC 3.1.3.12), encoded by MetaCyc_GH1H_3225_MONOMER.
- trehalose-cis-keto-mono-mycolate + phosphate ⇌ 6-O-cis-keto-mycolyl-trehalose-6-phosphate + H2O in the intracellular. MNXR24435_i (EC 3.1.3.12), encoded by MetaCyc_GH1H_3225_MONOMER.
- (6R)-5,10-methenyltetrahydrofolate + ADP + phosphate ⇌ (6S)-5-formyltetrahydrofolate(2-) + ATP in the intracellular. MNXR2316_i (EC 6.3.3.2), encoded by MetaCyc_GH1H_3356_MONOMER.
- beta-lactam + H2O ⇌ a substituted β-amino acid in the intracellular. beta-Lactamhydrolase (EC 3.5.2.6), encoded by MetaCyc_GH1H_71_MONOMER or MetaCyc_GH1H_355_MONOMER or MetaCyc_GH1H_414_MONOMER or MetaCyc_GH1H_1268_MONOMER or MetaCyc_GH1H_2614_MONOMER or MetaCyc_GH1H_2634_MONOMER or MetaCyc_GH1H_2994_MONOMER or MetaCyc_GH1H_3139_MONOMER or MetaCyc_GH1H_3745_MONOMER or MetaCyc_GH1H_2200_MONOMER or MetaCyc_GH1H_3208_MONOMER.
- DNA combined with exogenous DNA to form a recombinational junction ⇌ resolution of recombinational junction formation of two intact strands in the intracellular. MNXR19655_i (EC 3.1.22.4), encoded by MetaCyc_GH1H_3199_MONOMER.
- glycolaldehyde + 2-amino-6-(hydroxymethyl)-7,8-dihydropteridin-4-ol ⇌ 7,8-dihydromonapterin in the intracellular. MNXR62226_i (EC 4.1.2.25), encoded by MetaCyc_GH1H_341_MONOMER.
- single-stranded DNA ⇌ a short RNA Segment in the intracellular. MNXR63873_i (EC 2.7.7.-), encoded by MetaCyc_GH1H_335_MONOMER.
- H2O + a protein-L-tyrosine phosphate ⇌ a [protein]-L-tyrosine + phosphate in the intracellular. MNXR20666_i (EC 3.1.3.48), encoded by MetaCyc_GH1H_1441_MONOMER or MetaCyc_GH1H_2034_MONOMER or MetaCyc_GH1H_2038_MONOMER or MetaCyc_GH1H_2163_MONOMER.
- cyclobutadipyrimidine ⇌ DNA-Adjacent-Pyrimidines in the intracellular. MNXR61929_i (EC 4.1.99.3), encoded by MetaCyc_GH1H_1613_MONOMER.
- H2O + 1,6-anhydro-N-acetyl-beta-muramate + ATP ⇌ H(+) + N-acetyl-beta-muramate 6-phosphate + ADP in the intracellular. ATP:1,6-anhydro-N-acetylmuramate 6-phosphotransferase (EC 2.7.1.170), encoded by MetaCyc_GH1H_299_MONOMER.
- alginate ⇌ oligosaccharides with 4-deoxy-α-L-erythro-hex-4-enopyranuronosyl end in the intracellular. MNXR61833_i (EC 4.2.2.3), encoded by MetaCyc_GH1H_2120_MONOMER.
- H(+) + urea + L-canaline ⇌ L-canavanine + H2O in the intracellular. MNXR22554_i (EC 3.5.3.1), encoded by MetaCyc_GH1H_239_MONOMER.
- (S)-4,5-dihydroxypentane-2,3-dione ⇌ (2S,4S)-2-methyl-2,4-dihydroxydihydrofuran-3-one in the intracellular. MNXR20792_i, no gene assigned.
- H2O + (2S,4S)-2-methyl-2,4-dihydroxydihydrofuran-3-one ⇌ (2S,4S)-2-methyl-2,3,3,4-tetrahydroxytetrahydrofuran in the intracellular. MNXR20794_i, no gene assigned.
- H(+) + picolinate + H2O ⇌ 2-aminomuconic 6-semialdehyde in the intracellular. MNXR56106_i, no gene assigned.
- 2-Hydroxy-2,4-pentadienoate ⇌ (3Z)-2-oxopent-3-enoate in the intracellular. MNXR63002_i, no gene assigned.
- H(+) + 3-isopropenyl-6-oxoheptanoate ⇌ 7-hydroxy-4-isopropenyl-7-methyloxepan-2-one in the intracellular. MNXR24096_i (EC 1.14.13.105), no gene assigned.
- (S)-4,5-dihydroxypentane-2,3-dione ⇌ (2R,4S)-2-methyl-2,4-dihydroxydihydrofuran-3-one in the intracellular. MNXR62124_i, no gene assigned.
- H2O + (2R,4S)-2-methyl-2,4-dihydroxydihydrofuran-3-one ⇌ (2R,4S)-2-methyltetrahydrofuran-2,3,3,4-tetrol in the intracellular. MNXR62125_i, no gene assigned.
- H(+) + H2O + guanidine + (S)-1-pyrroline-5-carboxylate ⇌ H(+) + N(omega)-hydroxyarginine in the intracellular. MNXR9565_i (EC 1.14.11.34), no gene assigned.
- H2O + adenosine 3',5'-bisphosphate ⇌ AMP + phosphate in the intracellular. Adenosine 3',5'-bisphosphate 3'-phosphohydrolase (EC 3.1.3.7), encoded by MetaCyc_GH1H_3150_MONOMER.
- cyclic- 3,4-O-oxalyl-L-threonate ⇌ cyclic-2,3-O-oxalyl-L-threonate in the intracellular. MNXR22400_i, no gene assigned.
- 2,3-diketogulonate ⇌ 2-carboxy-L-xylonolactone in the intracellular. MNXR22398_i, no gene assigned.
- H2O + 2-carboxy-L-xylonolactone ⇌ H(+) + 2-carboxy-L-threo-pentonate in the intracellular. MNXR22399_i, no gene assigned.
- an AP(apurinic or apyrimidinic) site created by glycosylic bond cleavage ⇌ a damaged DNA (purine or pyrimidine) in the intracellular. MNXR24139_i (EC 3.2.2.23), encoded by MetaCyc_GH1H_45_MONOMER.
- glycine + L-tyrosine zwitterion + L-aspartate(1-) + L-lysinium(1+) + L-threonine zwitterion + L-isoleucine zwitterion + L-leucine zwitterion + L-valine zwitterion + L-argininium(1+) + L-asparagine zwitterion + glutamate(1-) + L-glutamine zwitterion + L-proline + L-histidine zwitterion + L-alanine zwitterion + L-serine + L-cysteine zwitterion + L-methionine zwitterion + L-phenylalanine + L-tryptophan zwitterion + AMP + GMP(3-) + CMP + UMP(2-) + dAMP + dGMP(2-) + dCMP(2-) + dTMP + glycogen + ATP → ADP + phosphate + biomass in the biomass. BIOMASS_REACTION, no gene assigned.
- H(+) + 5-(methylsulfanyl)-2,3-dioxopentyl phosphate(2-) ⇌ 5-(methylsulfanyl)-2,3-dioxopentyl phosphate(2-) in the intracellular. MNXR20759_i (EC 5.3.2.5), encoded by MetaCyc_GH1H_1218_MONOMER or MetaCyc_GH1H_1833_MONOMER.
- ATP + long chain polyphosphate ⇌ long chain polyphosphate + ADP in the intracellular. MNXR20651_i (EC 2.7.4.1), encoded by MetaCyc_GH1H_840_MONOMER.
- a prenyl-P-P-GlcNAc-ManNAc-P-Gro-(P-Gro)n + CDP-glycerol(2-) ⇌ a prenyl-P-P-GlcNAc-ManNAc-P-Gro-(P-Gro)n + CMP in the intracellular. MNXR24798_i (EC 2.7.8.12), encoded by MetaCyc_GH1H_3654_MONOMER.